Valine, leucine and isoleucine biosynthesis in an organism or community that the file does not name
Subsystem of iLME620 (saranicolesousa/Project), a genome-scale metabolic model of an organism or community that the file does not name. It holds 7 reactions.

1. (2R,3S)-3-methylmalate:NAD+ oxidoreductase, EC 1.1.1.85
   NAD+ + D-erythro-3-Methylmalate <=> NADH + CO2 + 2-Oxobutanoate  (unknownCompartment1)

2. 3-isopropylmalate dehydrogenase, EC 1.1.1.85
   NAD+ + 3-Carboxy-2-hydroxy-4-methylpentanoate <=> H+ + NADH + 3-Carboxy-4-methyl-2-oxopentanoate  (unknownCompartment1)

3. 3-isopropylmalate dehydrogenase, EC 1.1.1.85
   H+ + 3-Carboxy-4-methyl-2-oxopentanoate <=> CO2 + 4-Methyl-2-oxopentanoate  (unknownCompartment1)

4. ketol-acid reductoisomerase (2-Aceto-2-hydroxybutanoate), EC 1.1.1.86
   H+ + NADPH + (S)-2-Aceto-2-hydroxybutanoate <=> NADP+ + (R)-2,3-Dihydroxy-3-methylpentanoate  (unknownCompartment1)

5. (R)-2,3-Dihydroxy-3-methylpentanoate hydro-lyase, EC 4.2.1.9
   (R)-2,3-Dihydroxy-3-methylpentanoate => H2O + (S)-3-Methyl-2-oxopentanoate  (unknownCompartment1)

6. 3-Carboxy-3-hydroxy-4-methylpentanoate 3-methyl-2-oxobutanoate-lyase, EC 2.3.3.13
   H2O + Acetyl-CoA + 3-Methyl-2-oxobutanoate => CoA + H+ + 3-Carboxy-3-hydroxy-4-methylpentanoate  (unknownCompartment1)

7. 2-Isopropylmalate hydro-lyase, EC 4.2.1.33
   3-Carboxy-3-hydroxy-4-methylpentanoate <=> H2O + 2-Isopropylmaleate  (unknownCompartment1)